One subsystem of AGORA2 Ureaplasma urealyticum serovar 4 str ATCC 27816, a genome-scale metabolic model of Ureaplasma urealyticum serovar 4 str ATCC 27816, version 2.01: 8 reactions and 4 genes.

1. Purine nucleoside:orthophosphate ribosyltransferase
   Nebularine + hydrogenphosphate <=> Purine + alpha-D-Ribose 1-phosphate  (cytosol)
   Genes: WP_004026174.1

2. Purine-Nucleoside Phosphorylase (Guanosine), EC 2.4.2.1, 2.4.2.15
   Guanosine + hydrogenphosphate <=> Guanine + alpha-D-Ribose 1-phosphate  (cytosol)
   Genes: UUR4_RS02265 or WP_004026174.1

3. Purine-Nucleoside Phosphorylase (Deoxyguanosine), EC 2.4.2.1, 2.4.2.4
   Deoxyguanosine + hydrogenphosphate <=> 2-Deoxy-D-ribose 1-phosphate + Guanine  (cytosol)
   Genes: UUR4_RS02265 or WP_004026174.1

4. Purine-Nucleoside Phosphorylase (Deoxyadenosine), EC 2.4.2.1
   2-deoxyadenosine + hydrogenphosphate <=> 2-Deoxy-D-ribose 1-phosphate + Adenine  (cytosol)
   Genes: UUR4_RS02265 or WP_004026174.1

5. Purine-Nucleoside Phosphorylase (Deoxyinosine), EC 2.4.2.1, 2.4.2.4
   Deoxyinosine + hydrogenphosphate <=> 2-Deoxy-D-ribose 1-phosphate + Hypoxanthine  (cytosol)
   Genes: UUR4_RS02265 or WP_004026174.1

6. Purine-Nucleoside Phosphorylase (Inosine), EC 2.4.2.1, 2.4.2.15
   Inosine + hydrogenphosphate <=> Hypoxanthine + alpha-D-Ribose 1-phosphate  (cytosol)
   Genes: UUR4_RS02265 or WP_004026174.1

7. Urate-3-ribonucleoside:orthophosphate D-ribosyltransferase
   hydrogenphosphate + Urate-3-ribonucleoside <=> alpha-D-Ribose 1-phosphate + Urate  (cytosol)
   Genes: UUR4_RS02740

8. Xanthine phosphoribosyltransferase, reversible, EC 2.4.2.22, 2.4.2.8
   Diphosphate + Xanthosine 5-phosphate <=> 5-Phospho-alpha-D-ribose 1-diphosphate + Xanthine  (cytosol)
   Genes: UUR4_RS00580

Subsystem: Purine catabolism